A KEGG organism pathway
Organism: Rummeliibacillus stabekisii (Prokaryotes > Bacteria > Bacilli > Rummeliibacillus)
Derived from the reference map by orthology, which does not show that the pathway is active here.
Only part of this genome's gene assignments is listed here. (part 4 of 6)

Reaction sequence 53:
2) Geranyl diphosphate + Isopentenyl diphosphate <=> trans,trans-Farnesyl diphosphate. Geranyl diphosphate + Isopentenyl diphosphate <=> Diphosphate + trans,trans-Farnesyl diphosphate (R02003, EC 2.5.1.10). Catalysed by geranylgeranyl diphosphate synthase, type II: ATY39_04940.
3) trans,trans-Farnesyl diphosphate + Isopentenyl diphosphate <=> Geranylgeranyl diphosphate. trans,trans-Farnesyl diphosphate + Isopentenyl diphosphate <=> Diphosphate + Geranylgeranyl diphosphate (R02061, EC 2.5.1.29). Catalysed by geranylgeranyl diphosphate synthase, type II: ATY39_04940.

Reaction sequence 54 (genes listed for only part of it):
1) Tetrahydrofolate <=> 5,10-Methylenetetrahydrofolate. 5,10-Methylenetetrahydrofolate + Glycine + H2O <=> Tetrahydrofolate + L-Serine (R00945, EC 2.1.2.1). Catalysed by glycine hydroxymethyltransferase: ATY39_16835.
2) 5,10-Methylenetetrahydrofolate <=> 5,10-Methenyltetrahydrofolate. 5,10-Methylenetetrahydrofolate + NADP+ <=> 5,10-Methenyltetrahydrofolate + NADPH (R01220, EC 1.5.1.5). Catalysed by methylenetetrahydrofolate dehydrogenase (NADP+) / methenyltetrahydrofolate cyclohydrolase: ATY39_04925.
3) 5,10-Methenyltetrahydrofolate <=> 10-Formyltetrahydrofolate. 5,10-Methenyltetrahydrofolate + H2O <=> 10-Formyltetrahydrofolate + H+ (R01655, EC 3.5.4.9). Catalysed by methylenetetrahydrofolate dehydrogenase (NADP+) / methenyltetrahydrofolate cyclohydrolase: ATY39_04925.
4) 10-Formyltetrahydrofolate <=> Tetrahydrofolate. Reaction R00943.

Reaction sequence 55 (genes listed for only part of it):
1) Pimeloyl-[acyl-carrier protein] <=> 8-Amino-7-oxononanoate. Reaction R10124.
2) New starting compound: Pimeloyl-CoA <=> 8-Amino-7-oxononanoate. Reaction R03210.
3) 8-Amino-7-oxononanoate <=> 7,8-Diaminononanoate. S-Adenosyl-L-methionine + 8-Amino-7-oxononanoate <=> S-Adenosyl-4-methylthio-2-oxobutanoate + 7,8-Diaminononanoate (R03231, EC 2.6.1.62). Catalysed by adenosylmethionine---8-amino-7-oxononanoate aminotransferase: ATY39_11430.
4) 7,8-Diaminononanoate <=> Dethiobiotin. ATP + 7,8-Diaminononanoate + CO2 <=> ADP + Orthophosphate + Dethiobiotin (R03182, EC 6.3.3.3). Catalysed by dethiobiotin synthetase: ATY39_11425.
5) Dethiobiotin <=> Biotin. Dethiobiotin + Sulfur donor + 2 S-Adenosyl-L-methionine + 2 e- + 2 H+ <=> Biotin + 2 L-Methionine + 2 5'-Deoxyadenosine (R01078, EC 2.8.1.6). Catalysed by biotin synthase: ATY39_11415.

Reaction sequence 56:
1) Propanoyl-CoA <=> (S)-Methylmalonyl-CoA. ATP + Propanoyl-CoA + HCO3- <=> ADP + Orthophosphate + (S)-Methylmalonyl-CoA (R01859, EC 6.4.1.3). Catalysed by propionyl-CoA carboxylase beta subunit: ATY39_05065.
2) (S)-Methylmalonyl-CoA <=> (R)-Methylmalonyl-CoA. (R)-Methylmalonyl-CoA <=> (S)-Methylmalonyl-CoA (R02765, EC 5.1.99.1). Catalysed by methylmalonyl-CoA/ethylmalonyl-CoA epimerase: ATY39_05060.
3) (R)-Methylmalonyl-CoA <=> Succinyl-CoA (R00833, EC 5.4.99.2). Catalysed by methylmalonyl-CoA mutase: ATY39_05020, ATY39_05025.

Reaction sequence 57 (genes listed for only part of it):
1) GMP <=> Guanosine. GMP + H2O <=> Guanosine + Orthophosphate (R01227, EC 3.1.3.5). Catalysed by 5'-nucleotidase: ATY39_00940, ATY39_09890.
2) Guanosine <=> Guanine. Guanosine + Orthophosphate <=> Guanine + alpha-D-Ribose 1-phosphate (R02147, EC 2.4.2.1). Catalysed by purine-nucleoside phosphorylase: ATY39_08685; purine-nucleoside phosphorylase: ATY39_00170, ATY39_07645; purine-nucleoside/S-methyl-5'-thioadenosine phosphorylase / adenosine deaminase: ATY39_14685.
3) Guanine <=> Xanthine. Guanine + H2O <=> Xanthine + Ammonia (R01676, EC 3.5.4.3). Catalysed by guanine deaminase: ATY39_14705.
4) Xanthine <=> Urate. Reaction R02103 or R02107.

Further reactions:
  3-Hydroxypropionyl-CoA <=> Propenoyl-CoA. 3-Hydroxypropionyl-CoA <=> Propenoyl-CoA + H2O (R03045, EC 4.2.1.17). Catalysed by enoyl-CoA hydratase: ATY39_01205.
  Propenoyl-CoA <=> Propanoyl-CoA. Propanoyl-CoA + NADP+ <=> Propenoyl-CoA + NADPH + H+ (R00919, EC 1.3.1.-). Catalysed by acrylyl-CoA reductase (NADPH): ATY39_17010.
  trans,trans-Farnesyl diphosphate <=> Presqualene diphosphate. 2 trans,trans-Farnesyl diphosphate <=> Diphosphate + Presqualene diphosphate (R00702, EC 2.5.1.21). Catalysed by farnesyl-diphosphate farnesyltransferase: ATY39_08105.
  Presqualene diphosphate <=> Squalene. Presqualene diphosphate + NADPH + H+ <=> Diphosphate + Squalene + NADP+ (R02872, EC 2.5.1.21). Catalysed by farnesyl-diphosphate farnesyltransferase: ATY39_08105.
  Catechol <=> 2-Hydroxymuconate semialdehyde. Catechol + Oxygen <=> 2-Hydroxymuconate semialdehyde (R00816, EC 1.13.11.2). Catalysed by catechol 2,3-dioxygenase: ATY39_13315.
  2-Hydroxymuconate <=> gamma-Oxalocrotonate (R03966, EC 5.3.2.6). Catalysed by 4-oxalocrotonate tautomerase: ATY39_16605.
  4-Methylcatechol <=> 2-Hydroxy-5-methyl-cis,cis-muconic semialdehyde. 4-Methylcatechol + Oxygen <=> 2-Hydroxy-5-methyl-cis,cis-muconic semialdehyde (R05295, EC 1.13.11.2). Catalysed by catechol 2,3-dioxygenase: ATY39_13315.
  2-Hydroxy-5-methyl-cis,cis-muconate <=> 2-Oxo-5-methyl-cis-muconate (R05389, EC 5.3.2.6). Catalysed by 4-oxalocrotonate tautomerase: ATY39_16605.
  3-Oxo-OPC8-CoA <=> OPC6-CoA. OPC6-CoA + Acetyl-CoA <=> CoA + 3-Oxo-OPC8-CoA (R07891, EC 2.3.1.16). Catalysed by acetyl-CoA acyltransferase: ATY39_10005.
  3-Oxo-OPC6-CoA <=> OPC4-CoA. OPC4-CoA + Acetyl-CoA <=> CoA + 3-Oxo-OPC6-CoA (R07895, EC 2.3.1.16). Catalysed by acetyl-CoA acyltransferase: ATY39_10005.
  3-Oxo-OPC4-CoA <=> (+)-7-Isojasmonic acid CoA. (+)-7-Isojasmonic acid CoA + Acetyl-CoA <=> CoA + 3-Oxo-OPC4-CoA (R07899, EC 2.3.1.16). Catalysed by acetyl-CoA acyltransferase: ATY39_10005.
  Pyruvate <=> Oxaloacetate. ATP + Pyruvate + HCO3- <=> ADP + Orthophosphate + Oxaloacetate (R00344, EC 6.4.1.1). Catalysed by pyruvate carboxylase: ATY39_02020.
  (R)-3-Hydroxybutanoyl-CoA <=> Crotonoyl-CoA. (R)-3-Hydroxybutanoyl-CoA <=> Crotonoyl-CoA + H2O (R03027, EC 4.2.1.55). Catalysed by 3-hydroxybutyryl-CoA dehydratase: ATY39_09045.
  (2S)-Ethylmalonyl-CoA <=> (2R)-Ethylmalonyl-CoA (R09979, EC 5.1.99.1). Catalysed by methylmalonyl-CoA/ethylmalonyl-CoA epimerase: ATY39_05060.
  2-Oxoglutarate <=> L-Glutamate. L-Glutamate + NADP+ + H2O <=> 2-Oxoglutarate + Ammonia + NADPH + H+ (R00248, EC 1.4.1.4). Catalysed by glutamate dehydrogenase (NADP+): ATY39_08115.
  D-Erythrose 4-phosphate + Glycerone phosphate <=> Sedoheptulose 1,7-bisphosphate. Sedoheptulose 1,7-bisphosphate <=> Glycerone phosphate + D-Erythrose 4-phosphate (R01829, EC 4.1.2.13). Catalysed by fructose-bisphosphate aldolase, class II: ATY39_16755.
  5'-Methylthioadenosine <=> 5-Methylthio-D-ribose. 5'-Methylthioadenosine + H2O <=> Adenine + 5-Methylthio-D-ribose (R01401, EC 3.2.2.9). Catalysed by adenosylhomocysteine nucleosidase: ATY39_04080.
  5'-Methylthioadenosine <=> S-Methyl-5-thio-D-ribose 1-phosphate. 5'-Methylthioadenosine + Orthophosphate <=> Adenine + S-Methyl-5-thio-D-ribose 1-phosphate (R01402, EC 2.4.2.28). Catalysed by purine-nucleoside/S-methyl-5'-thioadenosine phosphorylase / adenosine deaminase: ATY39_14685.
  Pyruvate <=> (S)-2-Acetolactate. (S)-2-Acetolactate + CO2 <=> 2 Pyruvate (R00226, EC 2.2.1.6). Catalysed by acetolactate synthase I/II/III large subunit: ATY39_14915.
  2-Oxobutanoate <=> (S)-2-Aceto-2-hydroxybutanoate. Pyruvate + 2-Oxobutanoate <=> (S)-2-Aceto-2-hydroxybutanoate + CO2 (R08648, EC 2.2.1.6). Catalysed by acetolactate synthase I/II/III large subunit: ATY39_14915.
  CTP + D-Ribitol 5-phosphate <=> CDP-ribitol. CTP + D-Ribitol 5-phosphate <=> Diphosphate + CDP-ribitol (R02921, EC 2.7.7.40). Catalysed by D-ribitol-5-phosphate cytidylyltransferase: ATY39_16980.
  L-Lysine <=> D-Lysine (R00460, EC 5.1.1.10). Catalysed by amino-acid racemase: ATY39_07630.
  (S)-2,3,4,5-Tetrahydropyridine-2-carboxylate <=> L-2-Aminoadipate 6-semialdehyde. (S)-2,3,4,5-Tetrahydropyridine-2-carboxylate + H2O <=> L-2-Aminoadipate 6-semialdehyde (R02317, EC 1.4.1.18). Catalysed by lysine 6-dehydrogenase: ATY39_16195.
  3-(Imidazol-4-yl)-2-oxopropyl phosphate <=> L-Histidinol phosphate. L-Histidinol phosphate + 2-Oxoglutarate <=> 3-(Imidazol-4-yl)-2-oxopropyl phosphate + L-Glutamate (R03243, EC 2.6.1.9). Catalysed by histidinol-phosphate aminotransferase: ATY39_03815.
  L-Histidinol phosphate <=> L-Histidinol. L-Histidinol phosphate + H2O <=> L-Histidinol + Orthophosphate (R03013, EC 3.1.3.15). Catalysed by histidinol-phosphatase (PHP family): ATY39_09200.
  D-Glycerate <=> 2-Phospho-D-glycerate. D-Glycerate + ATP <=> 2-Phospho-D-glycerate + ADP (R08572, EC 2.7.1.165). Catalysed by glycerate 2-kinase: ATY39_00555.
  2-Phosphoglycolate <=> Glycolate. 2-Phosphoglycolate + H2O <=> Glycolate + Orthophosphate (R01334, EC 3.1.3.18). Catalysed by phosphoglycolate phosphatase: ATY39_04405.
  Uridine <=> alpha-D-Ribose 1-phosphate. Uridine + Orthophosphate <=> Uracil + alpha-D-Ribose 1-phosphate (R01876, EC 2.4.2.2). Catalysed by pyrimidine-nucleoside phosphorylase: deoA (ATY39_03545).
  2-Methoxy-6-all-trans-polyprenyl-1,4-benzoquinol <=> 5-Methoxy-2-methyl-3-(all-trans-polyprenyl)benzene-1,4-diol. S-Adenosyl-L-methionine + 2-Methoxy-6-all-trans-polyprenyl-1,4-benzoquinol <=> S-Adenosyl-L-homocysteine + 5-Methoxy-2-methyl-3-(all-trans-polyprenyl)benzene-1,4-diol (R09737, EC 2.1.1.201). Catalysed by demethylmenaquinone methyltransferase / 2-methoxy-6-polyprenyl-1,4-benzoquinol methylase: ATY39_03780.
  N-Succinyl-LL-2,6-diaminoheptanedioate <=> LL-2,6-Diaminoheptanedioate. N-Succinyl-LL-2,6-diaminoheptanedioate + H2O <=> Succinate + LL-2,6-Diaminoheptanedioate (R02734, EC 3.5.1.18). Catalysed by succinyl-diaminopimelate desuccinylase: ATY39_09380.
  4-Methylbenzyl alcohol <=> p-Tolualdehyde. 4-Methylbenzyl alcohol + NAD+ <=> p-Tolualdehyde + NADH + H+ (R05282, EC 1.1.1.90). Catalysed by aryl-alcohol dehydrogenase: ATY39_12235.
  2-Methylbenzyl alcohol <=> 2-Methylbenzaldehyde. 2-Methylbenzyl alcohol + NAD+ <=> 2-Methylbenzaldehyde + NADH + H+ (R05348, EC 1.1.1.90). Catalysed by aryl-alcohol dehydrogenase: ATY39_12235.
  3-Methylbenzyl alcohol <=> 3-Methylbenzaldehyde. 3-Methylbenzyl alcohol + NAD+ <=> 3-Methylbenzaldehyde + NADH + H+ (R05347, EC 1.1.1.90). Catalysed by aryl-alcohol dehydrogenase: ATY39_12235.
  2,3,4,5-Tetrahydrodipicolinate <=> LL-2,6-Diaminoheptanedioate. LL-2,6-Diaminoheptanedioate + 2-Oxoglutarate <=> 2,3,4,5-Tetrahydrodipicolinate + L-Glutamate + H2O (R07613, EC 2.6.1.83). Catalysed by LL-diaminopimelate aminotransferase: ATY39_06220.
  Acetate <=> Acetyl-CoA. ATP + Acetate + CoA <=> AMP + Diphosphate + Acetyl-CoA (R00235, EC 6.2.1.1). Catalysed by acetyl-CoA synthetase: ATY39_09170.
  Thiamin monophosphate <=> Thiamine. Thiamin monophosphate + H2O <=> Thiamine + Orthophosphate (R02135, EC 3.1.3.1, 3.1.3.100). Catalysed by alkaline phosphatase: ATY39_05785; ribosome biogenesis GTPase / thiamine phosphate phosphatase: ATY39_02405, ATY39_11480.
  Thiamine <=> Thiamin diphosphate. ATP + Thiamine <=> AMP + Thiamin diphosphate (R00619, EC 2.7.6.2). Catalysed by thiamine pyrophosphokinase: ATY39_02415.
  2-trans,6-trans-Farnesal <=> Farnesoic acid. 2-trans,6-trans-Farnesal + NAD+ + H2O <=> Farnesoic acid + NADH + H+ (R08146, EC 1.2.1.3). Catalysed by aldehyde dehydrogenase (NAD+): ATY39_00245, ATY39_00865, ATY39_01215, ATY39_01705, ATY39_05215.
  (S)-Allantoin <=> Allantoate. (S)-Allantoin + H2O <=> Allantoate (R02425, EC 3.5.2.5). Catalysed by allantoinase: ATY39_05500, ATY39_05505.
  Ammonia <=> L-Glutamine. ATP + L-Glutamate + Ammonia <=> ADP + Orthophosphate + L-Glutamine (R00253, EC 6.3.1.2). Catalysed by glutamine synthetase: ATY39_03450.
  (2R)-3-Sulfolactate <=> 3-Sulfopyruvate. (2R)-3-Sulfolactate + NAD+ <=> 3-Sulfopyruvate + NADH + H+ (R07136, EC 1.1.1.37). Catalysed by malate dehydrogenase: ATY39_09050.
  L-Arginine <=> L-Ornithine + Urea. L-Arginine + H2O <=> L-Ornithine + Urea (R00551, EC 3.5.3.1). Catalysed by arginase: ATY39_13820.
  D-glycero-beta-D-manno-Heptose 1,7-bisphosphate <=> D-glycero-beta-D-manno-Heptose 1-phosphate. D-glycero-beta-D-manno-Heptose 1,7-bisphosphate + H2O <=> D-glycero-beta-D-manno-Heptose 1-phosphate + Orthophosphate (R05647, EC 3.1.3.82). Catalysed by D-glycero-D-manno-heptose 1,7-bisphosphate phosphatase: ATY39_11320.
  Propanoyl-CoA <=> Propenoyl-CoA. Electron-transferring flavoprotein + Propanoyl-CoA <=> Reduced electron-transferring flavoprotein + Propenoyl-CoA (R04432, EC 1.3.8.1). Catalysed by butyryl-CoA dehydrogenase: ATY39_16720.
  L-Serine <=> Pyruvate. L-Serine <=> Pyruvate + Ammonia (R00220, EC 4.3.1.17). Catalysed by L-serine dehydratase: ATY39_02435, ATY39_02440.
  3-Aminopropanal <=> beta-Alanine. 3-Aminopropanal + NAD+ + H2O <=> beta-Alanine + NADH + H+ (R00904, EC 1.2.1.3). Catalysed by aldehyde dehydrogenase (NAD+): ATY39_00245, ATY39_00865, ATY39_01215, ATY39_01705, ATY39_05215.
  8-Amino-7-(carboxyamino)nonanoate <=> Dethiobiotin. 8-Amino-7-(carboxyamino)nonanoate + ATP <=> Dethiobiotin + ADP + Orthophosphate (R12934, EC 6.3.3.3). Catalysed by dethiobiotin synthetase: ATY39_11425.
  Decaprenol phosphate + UDP-N-acetyl-D-glucosamine <=> GlcNAc-pyrophosphoryldecaprenol. UDP-N-acetyl-D-glucosamine + Decaprenol phosphate <=> UMP + GlcNAc-pyrophosphoryldecaprenol (R12075, EC 2.7.8.35). Catalysed by UDP-GlcNAc:undecaprenyl-phosphate/decaprenyl-phosphate GlcNAc-1-phosphate transferase: ATY39_01020.
  S-Adenosyl-L-methionine <=> S-Adenosyl-L-homocysteine. S-Adenosyl-L-methionine + DNA cytosine <=> S-Adenosyl-L-homocysteine + 5-Methylcytosine in DNA (R04858, EC 2.1.1.37). Catalysed by DNA (cytosine-5)-methyltransferase 1: ATY39_13730.
  1D-myo-Inositol 3-phosphate <=> myo-Inositol. 1D-myo-Inositol 3-phosphate + H2O <=> myo-Inositol + Orthophosphate (R01187, EC 3.1.3.25). Catalysed by myo-inositol-1(or 4)-monophosphatase: ATY39_01980.
  N4-Acetylaminobutanal <=> 4-Acetamidobutanoate. N4-Acetylaminobutanal + NAD+ + H2O <=> 4-Acetamidobutanoate + NADH + H+ (R05050, EC 1.2.1.3). Catalysed by aldehyde dehydrogenase (NAD+): ATY39_00245, ATY39_00865, ATY39_01215, ATY39_01705, ATY39_05215.
  1-Acyl-sn-glycerol 3-phosphate <=> Phosphatidate. Phosphatidate + CoA <=> 1-Acyl-sn-glycerol 3-phosphate + Acyl-CoA (R02241, EC 2.3.1.51). Catalysed by 1-acyl-sn-glycerol-3-phosphate acyltransferase: ATY39_03725.
  [Lipoyl-carrier protein E2]-N6-octanoyl-L-lysine <=> Enzyme N6-(dihydrolipoyl)lysine. [Lipoyl-carrier protein E2]-N6-octanoyl-L-lysine + [Fe-S] cluster scaffold protein carrying a [4Fe-4S]2+ cluster + 2 S-Adenosyl-L-methionine + 2 Reduced [2Fe-2S] ferredoxin + 8 H+ <=> Enzyme N6-(dihydrolipoyl)lysine + [Fe-S] cluster scaffold protein + 2 Hydrogen sulfide + 4 Fe2+ + 2 L-Methionine + 2 5'-Deoxyadenosine + 2 Oxidized [2Fe-2S] ferredoxin (R12423, EC 2.8.1.8). Catalysed by lipoyl synthase: ATY39_09875.
  2,5-Dioxopentanoate <=> 2-Oxoglutarate. 2,5-Dioxopentanoate + NADP+ + H2O <=> 2-Oxoglutarate + NADPH + H+ (R00264, EC 1.2.1.3). Catalysed by aldehyde dehydrogenase (NAD+): ATY39_00245, ATY39_00865, ATY39_01215, ATY39_01705, ATY39_05215.
  D-glycero-alpha-D-manno-Heptose 1,7-bisphosphate <=> D-glycero-alpha-D-manno-Heptose 1-phosphate. D-glycero-alpha-D-manno-Heptose 1,7-bisphosphate + H2O <=> D-glycero-alpha-D-manno-Heptose 1-phosphate + Orthophosphate (R09771, EC 3.1.3.83). Catalysed by D-glycero-D-manno-heptose 1,7-bisphosphate phosphatase: ATY39_11320.
  4-Aminobutanoate <=> Succinate semialdehyde. 4-Aminobutanoate + 2-Oxoglutarate <=> Succinate semialdehyde + L-Glutamate (R01648, EC 2.6.1.19). Catalysed by 4-aminobutyrate aminotransferase: ATY39_05670.
  Benzyl alcohol <=> Benzaldehyde. Benzyl alcohol + NAD+ <=> Benzaldehyde + NADH + H+ (R01763, EC 1.1.1.90). Catalysed by aryl-alcohol dehydrogenase: ATY39_12235.
  L-Ornithine <=> D-Ornithine (R00672, EC 5.1.1.10). Catalysed by amino-acid racemase: ATY39_07630.
  L-Arogenate <=> L-Phenylalanine. L-Arogenate <=> L-Phenylalanine + H2O + CO2 (R00691, EC 4.2.1.51). Catalysed by prephenate dehydratase: ATY39_08445.
  L-Glutamate 5-semialdehyde <=> L-Glutamate. L-Glutamate 5-semialdehyde + NADP+ + H2O <=> L-Glutamate + NADPH + H+ (R13148, EC 1.2.1.88). Catalysed by 1-pyrroline-5-carboxylate dehydrogenase: ATY39_09730.
  UDP-glucuronate <=> UDP-D-xylose. UDP-glucuronate <=> UDP-D-xylose + CO2 (R01384, EC 4.1.1.35). Catalysed by UDP-glucuronate decarboxylase: ATY39_00575.
  UDP-N-acetyl-alpha-D-glucosamine <=> UDP-N-acetyl-D-mannosamine (R00420, EC 5.1.3.14). Catalysed by UDP-N-acetylglucosamine 2-epimerase (non-hydrolysing): ATY39_10185, ATY39_16845.
  Hexadecanoic acid <=> Palmitoyl-CoA. ATP + Hexadecanoic acid + CoA <=> AMP + Palmitoyl-CoA + Diphosphate (R01280, EC 6.2.1.3). Catalysed by long-chain-fatty-acid---CoA ligase: ATY39_08825, ATY39_10445.
  D-Ribose 5-phosphate <=> 5-Phospho-alpha-D-ribose 1-diphosphate. ATP + D-Ribose 5-phosphate <=> AMP + 5-Phospho-alpha-D-ribose 1-diphosphate (R01049, EC 2.7.6.1). Catalysed by ribose-phosphate pyrophosphokinase: ATY39_15380.
  2-Oxoadipate <=> Glutaryl-CoA. 2-Oxoadipate + CoA + NAD+ <=> Glutaryl-CoA + CO2 + NADH + H+ (R01933, EC 1.2.1.-). Catalysed by dihydrolipoyl dehydrogenase: ATY39_01280, ATY39_01925, ATY39_05000; 2-oxoglutarate dehydrogenase E2 component (dihydrolipoamide succinyltransferase): ATY39_07275.
  Malonyl-[acyl-carrier protein] + Hexadecanoyl-[acp] <=> 3-Oxostearoyl-[acp]. Hexadecanoyl-[acp] + Malonyl-[acyl-carrier protein] <=> 3-Oxostearoyl-[acp] + Acyl-carrier protein + CO2 (R07762, EC 2.3.1.179). Catalysed by 3-oxoacyl-[acyl-carrier-protein] synthase II: ATY39_01480, ATY39_16370.
  3-Oxostearoyl-[acp] <=> (3R)-3-Hydroxyoctadecanoyl-[acyl-carrier protein]. 3-Oxostearoyl-[acp] + NADPH + H+ <=> (3R)-3-Hydroxyoctadecanoyl-[acyl-carrier protein] + NADP+ (R07763, EC 1.1.1.100). Catalysed by 3-oxoacyl-[acyl-carrier protein] reductase: ATY39_02465, ATY39_03300, ATY39_06660.
  (3R)-3-Hydroxyoctadecanoyl-[acyl-carrier protein] <=> (2E)-Octadecenoyl-[acp]. (3R)-3-Hydroxyoctadecanoyl-[acyl-carrier protein] <=> (2E)-Octadecenoyl-[acp] + H2O (R07764, EC 2.3.1.-, 4.2.1.-). Catalysed by 3-hydroxyacyl-[acyl-carrier-protein] dehydratase: ATY39_16940.
  (2E)-Octadecenoyl-[acp] <=> Octadecanoyl-[acyl-carrier protein]. (2E)-Octadecenoyl-[acp] + NADH + H+ <=> Octadecanoyl-[acyl-carrier protein] + NAD+ (R07765, EC 1.3.1.9). Catalysed by enoyl-[acyl-carrier protein] reductase I: ATY39_03655; enoyl-[acyl-carrier protein] reductase II: ATY39_01245.
  Octanoic acid <=> [Lipoyl-carrier protein E2]-N6-octanoyl-L-lysine. ATP + Octanoic acid + Lipoyl-carrier protein E2 <=> [Lipoyl-carrier protein E2]-N6-octanoyl-L-lysine + AMP + Diphosphate (R12429, EC 6.3.1.20). Catalysed by lipoate---protein ligase: ATY39_10470.
  Retinol <=> Retinal. Retinol + NAD+ <=> Retinal + NADH + H+ (R02124, EC 1.1.1.1). Catalysed by S-(hydroxymethyl)glutathione dehydrogenase / alcohol dehydrogenase: ATY39_10085.
  CoA <=> Acyl-carrier protein. CoA + Apo-[acyl-carrier protein] <=> Adenosine 3',5'-bisphosphate + Acyl-carrier protein (R01625, EC 2.7.8.7). Catalysed by holo-[acyl-carrier protein] synthase: ATY39_12590.
  Acetoacetyl-CoA <=> Acetoacetate. Succinyl-CoA + Acetoacetate <=> Succinate + Acetoacetyl-CoA (R00410, EC 2.8.3.5). Catalysed by 3-oxoacid CoA-transferase subunit A: ATY39_00230, ATY39_15870; 3-oxoacid CoA-transferase subunit B: ATY39_00225, ATY39_15875.
  Acetoacetyl-CoA <=> (S)-3-Hydroxybutanoyl-CoA. (S)-3-Hydroxybutanoyl-CoA + NADP+ <=> Acetoacetyl-CoA + NADPH + H+ (R01976, EC 1.1.1.157). Catalysed by 3-hydroxybutyryl-CoA dehydrogenase: ATY39_01220, ATY39_16710.
  3-Oxopropanoate <=> beta-Alanine. beta-Alanine + 2-Oxoglutarate <=> 3-Oxopropanoate + L-Glutamate (R00908, EC 2.6.1.19). Catalysed by 4-aminobutyrate aminotransferase: ATY39_05670.
  Propanoyl-CoA <=> 2-Methylacetoacetyl-CoA. Propanoyl-CoA + Acetyl-CoA <=> CoA + 2-Methylacetoacetyl-CoA (R00927, EC 2.3.1.16). Catalysed by acetyl-CoA acyltransferase: ATY39_10005.
  Propanoyl-CoA <=> Enzyme N6-(S-propyldihydrolipoyl)lysine. Propanoyl-CoA + Enzyme N6-(dihydrolipoyl)lysine <=> CoA + Enzyme N6-(S-propyldihydrolipoyl)lysine (R10998, EC 2.3.1.168). Catalysed by 2-oxoisovalerate dehydrogenase E2 component (dihydrolipoyl transacylase): ATY39_01275, ATY39_05015.
  L-Glutamate <=> L-Glutamine. L-Glutamine + H2O <=> L-Glutamate + Ammonia (R00256, EC 3.5.1.2, 6.3.5.5). Catalysed by glutaminase: ATY39_06080; carbamoyl-phosphate synthase large subunit: ATY39_02310; carbamoyl-phosphate synthase small subunit: ATY39_02305; phosphoribosylformylglycinamidine synthase subunit PurQ / glutaminase: ATY39_01655.
  2-Oxoglutaramate <=> 2-Oxoglutarate. 2-Oxoglutaramate + H2O <=> 2-Oxoglutarate + Ammonia (R00269, EC 3.5.1.3). Catalysed by omega-amidase: ATY39_16425.
  L-Glutamate <=> D-Glutamate (R00260, EC 5.1.1.3). Catalysed by glutamate racemase: ATY39_08755.
  L-Glutamate <=> (S)-1-Pyrroline-5-carboxylate. (S)-1-Pyrroline-5-carboxylate + NAD+ + 2 H2O <=> L-Glutamate + NADH + H+ (R00707, EC 1.2.1.88). Catalysed by 1-pyrroline-5-carboxylate dehydrogenase: ATY39_09730.
  2-Oxoglutarate <=> L-Glutamate. L-Glutamate + NAD+ + H2O <=> 2-Oxoglutarate + Ammonia + NADH + H+ (R00243, EC 1.4.1.2). Catalysed by glutamate dehydrogenase: ATY39_09720.
  L-erythro-4-Hydroxyglutamate <=> L-1-Pyrroline-3-hydroxy-5-carboxylate. L-1-Pyrroline-3-hydroxy-5-carboxylate + NAD+ + 2 H2O <=> L-erythro-4-Hydroxyglutamate + NADH + H+ (R04444, EC 1.2.1.88). Catalysed by 1-pyrroline-5-carboxylate dehydrogenase: ATY39_09730.
  L-erythro-4-Hydroxyglutamate <=> L-1-Pyrroline-3-hydroxy-5-carboxylate. L-1-Pyrroline-3-hydroxy-5-carboxylate + NADP+ + 2 H2O <=> L-erythro-4-Hydroxyglutamate + NADPH + H+ (R04445, EC 1.2.1.88). Catalysed by 1-pyrroline-5-carboxylate dehydrogenase: ATY39_09730.
  L-erythro-4-Hydroxyglutamate <=> L-4-Hydroxyglutamate semialdehyde. L-erythro-4-Hydroxyglutamate + NADH + H+ <=> L-4-Hydroxyglutamate semialdehyde + NAD+ + H2O (R05051, EC 1.2.1.88). Catalysed by 1-pyrroline-5-carboxylate dehydrogenase: ATY39_09730.
  Pyridoxine <=> Pyridoxine phosphate. ATP + Pyridoxine <=> ADP + Pyridoxine phosphate (R01909, EC 2.7.1.35). Catalysed by pyridoxine kinase: ATY39_06605, ATY39_16535.
  Glycine <=> L-2-Amino-3-oxobutanoic acid. Acetyl-CoA + Glycine <=> CoA + L-2-Amino-3-oxobutanoic acid (R00371, EC 2.3.1.29). Catalysed by glycine C-acetyltransferase: ATY39_16420.
  Ammonia <=> Carbamoyl phosphate. ATP + Ammonia + HCO3- <=> ADP + Carbamoyl phosphate + H2O (R00150, EC 2.7.2.2). Catalysed by carbamate kinase: ATY39_05570.
  L-Aspartate <=> D-Aspartate (R00491, EC 5.1.1.13). Catalysed by aspartate racemase: ATY39_11195.
  Acetate <=> Acetyl adenylate. ATP + Acetate <=> Diphosphate + Acetyl adenylate (R00316, EC 6.2.1.1). Catalysed by acetyl-CoA synthetase: ATY39_09170.
  Acetyl adenylate <=> Acetyl-CoA. Acetyl adenylate + CoA <=> AMP + Acetyl-CoA (R00236, EC 6.2.1.1). Catalysed by acetyl-CoA synthetase: ATY39_09170.
  Acetaldehyde <=> Acetate. Acetaldehyde + NAD+ + H2O <=> Acetate + NADH + H+ (R00710, EC 1.2.1.3). Catalysed by aldehyde dehydrogenase (NAD+): ATY39_00245, ATY39_00865, ATY39_01215, ATY39_01705, ATY39_05215.
  Acetaldehyde <=> Acetate. Acetaldehyde + NADP+ + H2O <=> Acetate + NADPH + H+ (R00711, EC 1.2.1.-). Catalysed by aldehyde dehydrogenase: ATY39_14580.
  Pyruvate <=> Acetyl phosphate. Pyruvate + Orthophosphate + Oxygen <=> Acetyl phosphate + Hydrogen peroxide + CO2 (R00207, EC 1.2.3.3). Catalysed by pyruvate oxidase: ATY39_04430.
  Pyruvate <=> L-Cysteine. L-Cysteine + H2O <=> Hydrogen sulfide + Pyruvate + Ammonia (R00782, EC 4.4.1.1, 4.4.1.13). Catalysed by cysteine-S-conjugate beta-lyase: ATY39_09760; cystathionine gamma-lyase / homocysteine desulfhydrase: ATY39_01120.
  L-Cystine <=> Thiocysteine. L-Cystine + H2O <=> Pyruvate + Ammonia + Thiocysteine (R02408, EC 4.4.1.1, 4.4.1.13). Catalysed by cysteine-S-conjugate beta-lyase: ATY39_09760; cystathionine gamma-lyase / homocysteine desulfhydrase: ATY39_01120.
  D-Alanine <=> D-Alanyl-D-alanine. ATP + 2 D-Alanine <=> ADP + Orthophosphate + D-Alanyl-D-alanine (R01150, EC 6.3.2.4). Catalysed by D-alanine-D-alanine ligase: ATY39_01140, ATY39_12625.
  Pyruvate <=> Mercaptopyruvate. Mercaptopyruvate + Thioredoxin <=> Hydrogen sulfide + Pyruvate + Thioredoxin disulfide (R03105, EC 2.8.1.2). Catalysed by thiosulfate/3-mercaptopyruvate sulfurtransferase: ATY39_08230.
  L-Cysteine <=> D-Cysteine (R00903, EC 5.1.1.10). Catalysed by amino-acid racemase: ATY39_07630.
  L-Cysteine + [Enzyme]-cysteine <=> [Enzyme]-S-sulfanylcysteine. [Enzyme]-cysteine + L-Cysteine <=> [Enzyme]-S-sulfanylcysteine + L-Alanine (R07460, EC 2.8.1.7). Catalysed by cysteine desulfurase: ATY39_03995, ATY39_09190.
  Phosphoenolpyruvate <=> Pyruvate. Nucleoside triphosphate + Pyruvate <=> NDP + Phosphoenolpyruvate (R02320, EC 2.7.1.40). Catalysed by pyruvate kinase: ATY39_09075.
  L-Threonine O-3-phosphate <=> D-1-Aminopropan-2-ol O-phosphate. L-Threonine O-3-phosphate <=> D-1-Aminopropan-2-ol O-phosphate + CO2 (R06530, EC 4.1.1.81). Catalysed by threonine-phosphate decarboxylase: ATY39_16660.
  2-Oxoglutarate <=> Succinyl-CoA. 2-Oxoglutarate + CoA + NAD+ <=> Succinyl-CoA + CO2 + NADH + H+ (R08549, EC 1.2.1.105). Catalysed by 2-oxoglutarate dehydrogenase E1 component: ATY39_07280; dihydrolipoyl dehydrogenase: ATY39_01280, ATY39_01925, ATY39_05000; 2-oxoglutarate dehydrogenase E2 component (dihydrolipoamide succinyltransferase): ATY39_07275.
  D-Glutamate <=> D-Glutamine. D-Glutamine + H2O <=> D-Glutamate + Ammonia (R01579, EC 3.5.1.2). Catalysed by glutaminase: ATY39_06080; phosphoribosylformylglycinamidine synthase subunit PurQ / glutaminase: ATY39_01655.
  L-Glutamine <=> D-Glutamine (R00579, EC 5.1.1.10). Catalysed by amino-acid racemase: ATY39_07630.
  trans,trans-Farnesyl diphosphate <=> Squalene. 2 trans,trans-Farnesyl diphosphate + NADPH + H+ <=> Squalene + 2 Diphosphate + NADP+ (R06223, EC 2.5.1.21). Catalysed by farnesyl-diphosphate farnesyltransferase: ATY39_08105.
  5'-Methylthioadenosine <=> 5'-S-Methyl-5'-thioinosine. 5'-Methylthioadenosine + H2O <=> 5'-S-Methyl-5'-thioinosine + Ammonia (R09660, EC 3.5.4.31). Catalysed by 5-methylthioadenosine/S-adenosylhomocysteine deaminase: ATY39_14950.
  2-Hydroxy-6-oxoocta-2,4,7-trienoate <=> 3-Vinylcatechol. 3-Vinylcatechol + Oxygen <=> 2-Hydroxy-6-oxoocta-2,4,7-trienoate (R05404, EC 1.13.11.2). Catalysed by catechol 2,3-dioxygenase: ATY39_13315.
  2-Methylpropanoyl-CoA <=> 2-Methylprop-2-enoyl-CoA. 2-Methylpropanoyl-CoA + Acceptor <=> 2-Methylprop-2-enoyl-CoA + Reduced acceptor (R02661, EC 1.3.8.1, 1.3.8.7). Catalysed by butyryl-CoA dehydrogenase: ATY39_16720; acyl-CoA dehydrogenase: ATY39_04450.
  2-Methylprop-2-enoyl-CoA <=> (S)-3-Hydroxyisobutyryl-CoA. 2-Methylprop-2-enoyl-CoA + H2O <=> (S)-3-Hydroxyisobutyryl-CoA (R04224, EC 4.2.1.17). Catalysed by enoyl-CoA hydratase: ATY39_01205.
  (S)-3-Hydroxyisobutyrate <=> (S)-Methylmalonate semialdehyde. (S)-3-Hydroxyisobutyrate + NAD+ <=> (S)-Methylmalonate semialdehyde + NADH + H+ (R05066, EC 1.1.1.31). Catalysed by 3-hydroxyisobutyrate dehydrogenase: ATY39_01775.
  (S)-Methylmalonate semialdehyde <=> Methylmalonate. (S)-Methylmalonate semialdehyde + NAD+ + H2O <=> Methylmalonate + NADH + H+ (R03869, EC 1.2.1.3). Catalysed by aldehyde dehydrogenase (NAD+): ATY39_00245, ATY39_00865, ATY39_01215, ATY39_01705, ATY39_05215.
  2-Methylpropanoyl-CoA <=> [Dihydrolipoyllysine-residue (2-methylpropanoyl)transferase] S-(2-methylpropanoyl)dihydrolipoyllysine. 2-Methylpropanoyl-CoA + Enzyme N6-(dihydrolipoyl)lysine <=> CoA + [Dihydrolipoyllysine-residue (2-methylpropanoyl)transferase] S-(2-methylpropanoyl)dihydrolipoyllysine (R02662, EC 2.3.1.168). Catalysed by 2-oxoisovalerate dehydrogenase E2 component (dihydrolipoyl transacylase): ATY39_01275, ATY39_05015.
  L-Phenylalanine <=> Phenylpyruvate. L-Phenylalanine + H2O + NAD+ <=> Phenylpyruvate + Ammonia + NADH + H+ (R00688, EC 1.4.1.20). Catalysed by phenylalanine dehydrogenase: ATY39_01260.
  2-Phenylacetamide <=> Phenylacetic acid. 2-Phenylacetamide + H2O <=> Phenylacetic acid + Ammonia (R02540, EC 3.5.1.4). Catalysed by amidase: ATY39_16390.
  L-Tyrosine <=> 3-(4-Hydroxyphenyl)pyruvate. L-Tyrosine + H2O + NAD+ <=> 3-(4-Hydroxyphenyl)pyruvate + Ammonia + NADH + H+ (R09830, EC 1.4.1.20). Catalysed by phenylalanine dehydrogenase: ATY39_01260.
  4-Hydroxyphenylacetate <=> 3,4-Dihydroxyphenylacetate. 4-Hydroxyphenylacetate + Oxygen + NADH + H+ <=> 3,4-Dihydroxyphenylacetate + NAD+ + H2O (R02698, EC 1.14.14.9). Catalysed by 4-hydroxyphenylacetate 3-monooxygenase: ATY39_04190.
  Itaconate <=> Itaconyl-CoA. ATP + Itaconate + CoA <=> ADP + Orthophosphate + Itaconyl-CoA (R02404, EC 6.2.1.5). Catalysed by succinyl-CoA synthetase alpha subunit: ATY39_02555; succinyl-CoA synthetase beta subunit: sucC.
  Glycerone phosphate <=> Methylglyoxal. Glycerone phosphate <=> Methylglyoxal + Orthophosphate (R01016, EC 4.2.3.3). Catalysed by methylglyoxal synthase: ATY39_03880.
  GTP <=> Guanosine 3'-diphosphate 5'-triphosphate. ATP + GTP <=> AMP + Guanosine 3'-diphosphate 5'-triphosphate (R00429, EC 2.7.6.5). Catalysed by GTP diphosphokinase / guanosine-3',5'-bis(diphosphate) 3'-diphosphatase: ATY39_08355; GTP pyrophosphokinase: ATY39_01535.
  Guanosine 3',5'-bis(diphosphate) <=> GDP. Guanosine 3',5'-bis(diphosphate) + H2O <=> GDP + Diphosphate (R00336, EC 3.1.7.2). Catalysed by GTP diphosphokinase / guanosine-3',5'-bis(diphosphate) 3'-diphosphatase: ATY39_08355.

The pathway described above: Metabolic pathways - Rummeliibacillus stabekisii
KEGG pathway rst01100
